One subsystem of Path2Models BMID000000142542, a genome-scale metabolic model of Marinobacter hydrocarbonoclasticus ATCC 49840: 36 reactions and 53 genes.
The model assigns no subsystems; reactions are grouped by the KEGG pathway of their KEGG reaction, so a group may be only a fragment of its pathway. Arrows are two-way because the pipeline did not curate directions.

1. Acetyl-CoA:acetyl-CoA C-acetyltransferase, EC 2.3.1.16, 2.3.1.9
   CoA + acetoacetyl-CoA(4-) ⇌ 2 acetyl-CoA(4-)  (intracellular)
   Genes: MARHY_RS05575 [MARHY1170] or MARHY_RS06135 [MARHY1286] or MARHY_RS11475 [MARHY2410] or MARHY_RS12300 [MARHY2580] or MARHY_RS14810 [MARHY3102]
   KEGG R00238

2. acetyl-CoA:enzyme N6-(dihydrolipoyl)lysine S-acetyltransferase, EC 2.3.1.12
   dihydrolipoylprotein + acetyl-CoA(4-) ⇌ CoA + [Dihydrolipoyllysine-residue acetyltransferase] S-acetyldihydrolipoyllysine  (intracellular)
   Genes: aceF [MARHY3169] or MARHY_RS09325 [MARHY1964] or lpdA [MARHY2122] or aceE [MARHY3170] or MARHY_RS16110 [MARHY3382]
   KEGG R02569

3. R03270, EC 1.2.4.1
   H(+) + [Dihydrolipoyllysine-residue acetyltransferase] S-acetyldihydrolipoyllysine + Thiamine diphosphate ⇌ 2-Hydroxyethyl-ThPP + Enzyme N6-(lipoyl)lysine  (intracellular)
   Genes: aceE [MARHY3170] or MARHY_RS09325 [MARHY1964] or lpdA [MARHY2122] or aceF [MARHY3169] or MARHY_RS16110 [MARHY3382]
   KEGG R03270

4. pyruvate:thiamin diphosphate acetaldehydetransferase (decarboxylating), EC 1.2.4.1, 2.2.1.6, 4.1.1.1
   H(+) + H(+) + pyruvate + Thiamine diphosphate ⇌ CO(2) + 2-Hydroxyethyl-ThPP  (intracellular)
   Genes: aceE [MARHY3170] or MARHY_RS03620 [MARHY0754] or ilvN [MARHY0755] or MARHY_RS04325 [MARHY0901] or MARHY_RS05610 [MARHY1177] or ilvG [MARHY1178] or MARHY_RS15395 [MARHY3231] or MARHY_RS09325 [MARHY1964] or lpdA [MARHY2122] or aceF [MARHY3169] or MARHY_RS16110 [MARHY3382]
   KEGG R00014

5. ATP:oxaloacetate carboxy-lyase (transphosphorylating;phosphoenolpyruvate-forming), EC 4.1.1.49
   CO(2) + ADP + phosphoenolpyruvate ⇌ ATP + oxaloacetate  (intracellular)
   Genes: MARHY_RS17420 [MARHY3658] or ppc [MARHY0994]
   KEGG R00341

6. Pyruvate:carbon-dioxide ligase (ADP-forming), EC 6.4.1.1
   pyruvate + ATP + bicarbonate ⇌ H(+) + oxaloacetate + ADP + phosphate  (intracellular)
   Genes: oadA [MARHY2618] or MARHY_RS10985 [MARHY2313] or oadA [MARHY2314] or MARHY_RS10995 [MARHY2315]
   KEGG R00344

7. phosphate:oxaloacetate carboxy-lyase (adding phosphate;phosphoenolpyruvate-forming), EC 4.1.1.31
   H(+) + oxaloacetate + phosphate ⇌ CO(2) + H2O + phosphoenolpyruvate  (intracellular)
   Genes: ppc [MARHY0994] or MARHY_RS17420 [MARHY3658]
   KEGG R00345

8. oxaloacetate carboxy-lyase (pyruvate-forming), EC 1.1.1.38, 1.1.1.40, 4.1.1.-, 4.1.1.3
   H(+) + oxaloacetate ⇌ CO(2) + pyruvate  (intracellular)
   Genes: MARHY_RS10985 [MARHY2313] or oadA [MARHY2314] or MARHY_RS10995 [MARHY2315] or oadA [MARHY2618]
   KEGG R00217, R00219

9. (S)-Malate:NADP+ oxidoreductase(oxaloacetate-decarboxylating), EC 1.1.1.38, 1.1.1.39, 1.1.1.40, 4.1.1.3
   CO(2) + pyruvate + NADPH ⇌ NADP(+) + (S)-malate  (intracellular)
   Genes: MARHY_RS03335 [MARHY0695]
   KEGG R00216

10. (S)-malate hydro-lyase (fumarate-forming), EC 4.2.1.2
   H2O + fumarate(2-) ⇌ (S)-malate  (intracellular)
   Genes: MARHY_RS06025 [MARHY1265] or MARHY_RS15445 [MARHY3242]
   KEGG R01082

11. (S)-Malate:(acceptor) oxidoreductase, EC 1.1.5.4, 1.1.99.16
   H(+) + FAD + (S)-malate ⇌ H(+) + FADH2 + oxaloacetate  (intracellular)
   Genes: mqo [MARHY0330] or MARHY_RS09520 [MARHY2008] or mqo [MARHY3232]
   KEGG R01257

12. (S)-Lactate:oxaloacetate oxidoreductase, EC 1.1.99.7
   pyruvate + (S)-malate ⇌ (S)-lactate + oxaloacetate  (intracellular)
   Genes: MARHY_RS04330 [MARHY0902]
   KEGG R01447

13. (S)-Lactate:ferricytochrome-c 2-oxidoreductase, EC 1.1.2.3
   2 H(+) + pyruvate + 2 ferrocytochrome c ⇌ (S)-lactate + 2 ferricytochrome c  (intracellular)
   Genes: MARHY_RS04330 [MARHY0902]
   KEGG R00196

14. (S)-Lactate:NAD+ oxidoreductase, EC 1.1.1.27
   H(+) + NADH(2-) + pyruvate ⇌ (S)-lactate + NAD(+)  (intracellular)
   Genes: MARHY_RS04330 [MARHY0902]
   KEGG R00703

15. enzyme N6-(dihydrolipoyl)lysine:NAD+ oxidoreductase, EC 1.8.1.4
   H(+) + NADH(2-) + Enzyme N6-(lipoyl)lysine ⇌ dihydrolipoylprotein + NAD(+)  (intracellular)
   Genes: MARHY_RS09325 [MARHY1964] or lpdA [MARHY2122] or MARHY_RS16110 [MARHY3382] or odhB [MARHY2123] or MARHY_RS10080 [MARHY2124] or MARHY_RS09525 [MARHY2009] or MARHY_RS09530 [MARHY2010] or MARHY_RS09535 [MARHY2011] or aceF [MARHY3169] or aceE [MARHY3170]
   KEGG R07618

16. (R)-Lactate:NAD+ oxidoreductase, EC 1.1.1.28
   H(+) + NADH(2-) + pyruvate ⇌ (R)-lactate + NAD(+)  (intracellular)
   Genes: MARHY_RS18075 [MARHY3799]
   KEGG R00704

17. (S)-malate:NAD+ oxidoreductase (decarboxylating), EC 1.1.1.38, 1.1.1.39, 1.1.1.40, 4.1.1.3
   NAD(+) + (S)-malate ⇌ NADH(2-) + CO(2) + pyruvate  (intracellular)
   Genes: MARHY_RS03335 [MARHY0695]
   KEGG R00214

18. pyruvate:ferredoxin 2-oxidoreductase (CoA-acetylating), EC 1.2.7.-, 1.2.7.1
   H(+) + CO(2) + reduced ferredoxin + acetyl-CoA(4-) ⇌ CoA + oxidized ferredoxin + pyruvate  (intracellular)
   Genes: MARHY_RS09325 [MARHY1964] or lpdA [MARHY2122] or aceF [MARHY3169] or aceE [MARHY3170] or MARHY_RS16110 [MARHY3382]
   KEGG R01196

19. ATP:pyruvate 2-O-phosphotransferase, EC 2.7.1.40
   pyruvate + ATP ⇌ H(+) + ADP + phosphoenolpyruvate  (intracellular)
   Genes: pyk [MARHY1473] or ndk [MARHY2158] or ppsA [MARHY1419]
   KEGG R00200

20. ATP:pyruvate,water phosphotransferase, EC 2.7.9.2
   H2O + pyruvate + ATP ⇌ 2 H(+) + AMP + phosphoenolpyruvate + phosphate  (intracellular)
   Genes: ppsA [MARHY1419] or pyk [MARHY1473]
   KEGG R00199

21. NTP:pyruvate O2-phosphotransferase, EC 2.7.1.40
   pyruvate + ribonucleoside triphosphate ⇌ ribonucleoside diphosphate + phosphoenolpyruvate  (intracellular)
   Genes: pyk [MARHY1473] or ppsA [MARHY1419]
   KEGG R02320

22. GTP:oxaloacetate carboxy-lyase (adding GTP;phosphoenolpyruvate-forming), EC 4.1.1.32
   H(+) + oxaloacetate + GTP ⇌ CO(2) + GDP(2-) + phosphoenolpyruvate  (intracellular)
   Genes: ppc [MARHY0994] or MARHY_RS17420 [MARHY3658]
   KEGG R00431

23. ITP:oxaloacetate carboxy-lyase (adding ITP; phosphoenolpyruvate-forming), EC 4.1.1.32, 4.1.1.49
   H(+) + CO(2) + phosphoenolpyruvate + IDP ⇌ ITP(3-) + oxaloacetate  (intracellular)
   Genes: ppc [MARHY0994] or MARHY_RS17420 [MARHY3658]
   KEGG R00726

24. Acetyl-CoA:formate C-acetyltransferase, EC 1.97.1.4, 2.3.1.54
   CoA + pyruvate ⇌ acetyl-CoA(4-) + formate  (intracellular)
   Genes: MARHY_RS09325 [MARHY1964] or lpdA [MARHY2122] or aceF [MARHY3169] or aceE [MARHY3170] or MARHY_RS16110 [MARHY3382]
   KEGG R00212

25. acetyl-CoA:3-methyl-2-oxobutanoate C-acetyltransferase (thioester-hydrolysing, carboxymethyl-forming), EC 2.3.3.13, 4.1.3.12
   H2O + acetyl-CoA(4-) + 3-methyl-2-oxobutanoate ⇌ H(+) + CoA + (2S)-2-isopropylmalate(2-)  (intracellular)
   Genes: MARHY_RS03675 [MARHY0767] or leuA [MARHY1577]
   KEGG R01213

26. acetyl-CoA:phosphate acetyltransferase, EC 2.3.1.8
   CoA + acetyl phosphate(2-) ⇌ acetyl-CoA(4-) + phosphate  (intracellular)
   Genes: pta [MARHY2149]
   KEGG R00230

27. acetyl-CoA:glyoxylate C-acetyltransferase (thioester-hydrolysing, carboxymethyl-forming), EC 2.3.3.9, 4.1.3.2
   H2O + acetyl-CoA(4-) + glyoxylate ⇌ H(+) + CoA + (S)-malate  (intracellular)
   Genes: MARHY_RS06980 [MARHY1458]
   KEGG R00472

28. acetyl adenylate:CoA acetyltransferase, EC 6.2.1.1
   H(+) + AMP + acetyl-CoA(4-) ⇌ CoA + acetyl AMP  (intracellular)
   Genes: acs [MARHY1009] or MARHY_RS05270 [MARHY1104]
   KEGG R00236

29. ATP:acetate adenylyltransferase, EC 6.2.1.1
   H(+) + acetate + ATP ⇌ diphosphate(3-) + acetyl AMP  (intracellular)
   Genes: acs [MARHY1009] or MARHY_RS05270 [MARHY1104]
   KEGG R00316

30. diphosphate:acetate phosphotransferase, EC 2.7.2.12
   acetyl phosphate(2-) + phosphate ⇌ diphosphate(3-) + acetate  (intracellular)
   Genes: MARHY_RS10195 [MARHY2148]
   KEGG R00320

31. ATP:acetate phosphotransferase, EC 2.7.2.1, 2.7.2.15
   acetyl phosphate(2-) + ADP ⇌ acetate + ATP  (intracellular)
   Genes: MARHY_RS10195 [MARHY2148]
   KEGG R00315

32. Acetyl phosphate phosphohydrolase, EC 3.6.1.7
   H2O + acetyl phosphate(2-) ⇌ H(+) + acetate + phosphate  (intracellular)
   Genes: MARHY_RS09875 [MARHY2081]
   KEGG R00317

33. Acetate:CoA ligase (ADP-forming), EC 6.2.1.13
   CoA + acetate + ATP ⇌ acetyl-CoA(4-) + ADP + phosphate  (intracellular)
   Genes: acs [MARHY1009] or MARHY_RS05270 [MARHY1104]
   KEGG R00229

34. Acetyl-CoA:carbon-dioxide ligase (ADP-forming), EC 6.4.1.2
   H(+) + malonyl-CoA(5-) + ADP + phosphate ⇌ acetyl-CoA(4-) + ATP + bicarbonate  (intracellular)
   Genes: accD [MARHY1730] or accA [MARHY2371] or accB [MARHY3327] or accC [MARHY3328]
   KEGG R00742

35. (R)-S-Lactoylglutathione methylglyoxal-lyase (isomerizing), EC 4.4.1.5
   methylglyoxal + glutathione ⇌ (R)-S-lactoylglutathionate(1-)  (intracellular)
   Genes: MARHY_RS11850 [MARHY2485] or gloA [MARHY2944]
   KEGG R02530

36. Succinate:ubiquinone oxidoreductase, EC 1.3.5.1
   succinate(2-) + Ubiquinone ⇌ Ubiquinol + fumarate(2-)  (intracellular)
   Genes: MARHY_RS10085 [MARHY2125] or sdhA [MARHY2126] or sdhD [MARHY2127]
   KEGG R02164

Subsystem: Pyruvate metabolism